Lactobacillus plantarum strain B21 (Tjmoutinho/Lactobacillus): Transport
Organism: Lactiplantibacillus plantarum
111 reactions and 121 genes.
The model file names no subsystems; reactions are grouped by the subsystem or pathway that their identifiers have in BiGG, VMH, KEGG or MetaCyc, so a group may be only a fragment of its pathway.

- 2 H+ [cytosol] + H2 [cytosol] + Ubiquinone-8 [cytosol] -> 2 H+ [extracellular] + Ubiquinol-8 [cytosol]. hydrogenase (ubiquinone-8: 2 protons) (EC 1.18.99.1), encoded by 1590_._144_._peg_._978.
- H2O [cytosol] + ATP [cytosol] + L-methionine R-oxide [extracellular] -> ADP [cytosol] + Phosphate [cytosol] + H+ [cytosol] + L-methionine R-oxide [cytosol]. L-methionine R-oxide transport via ABC system, encoded by (1590_._144_._peg_._1506 or 1590_._144_._peg_._2071 or 1590_._144_._peg_._312) and (1590_._144_._peg_._1507 or 1590_._144_._peg_._2070 or 1590_._144_._peg_._310).
- H2O [cytosol] + ATP [cytosol] + Pb [cytosol] -> ADP [cytosol] + Phosphate [cytosol] + H+ [cytosol] + Pb [extracellular]. Lead (Pb+2) ABC transporter, encoded by 1590_._144_._peg_._2652 or 1590_._144_._peg_._2882 or 1590_._144_._peg_._2910.
- Glycine [extracellular] + H+ [extracellular] <-> Glycine [cytosol] + H+ [cytosol]. glycine transport in/out via proton symport (EC 2.A.3.1.-), encoded by 1590_._144_._peg_._1565 or 1590_._144_._peg_._1976 or 1590_._144_._peg_._2890.
- H2O [cytosol] + ATP [cytosol] + L-alanylglycine [extracellular] -> ADP [cytosol] + Phosphate [cytosol] + H+ [cytosol] + L-alanylglycine [cytosol]. oligopeptide-transporting ATPase (EC 3.6.3.23, 3.A.1.5.-), encoded by 1590_._144_._peg_._1099 or 1590_._144_._peg_._1097 or 1590_._144_._peg_._1098 or (1590_._144_._peg_._1095 or 1590_._144_._peg_._17 or 1590_._144_._peg_._178 or 1590_._144_._peg_._179 or 1590_._144_._peg_._3177 or 1590_._144_._peg_._655 or 1590_._144_._peg_._80).
- H2O [cytosol] + ATP [cytosol] + ala-L-Thr-L [extracellular] -> ADP [cytosol] + Phosphate [cytosol] + H+ [cytosol] + ala-L-Thr-L [cytosol]. Dipeptide transport via ABC system (ala-thr) (EC 3.A.1.5.-), encoded by 1590_._144_._peg_._1099 or 1590_._144_._peg_._1097 or 1590_._144_._peg_._1098 or (1590_._144_._peg_._1095 or 1590_._144_._peg_._17 or 1590_._144_._peg_._178 or 1590_._144_._peg_._179 or 1590_._144_._peg_._3177 or 1590_._144_._peg_._655 or 1590_._144_._peg_._80).
- H2O [cytosol] + ATP [cytosol] + ala-L-glu-L [extracellular] -> ADP [cytosol] + Phosphate [cytosol] + H+ [cytosol] + ala-L-glu-L [cytosol]. Dipeptide transport via ABC system (ala-glu) (EC 3.A.1.5.-), encoded by 1590_._144_._peg_._1099 or 1590_._144_._peg_._1097 or 1590_._144_._peg_._1098 or (1590_._144_._peg_._1095 or 1590_._144_._peg_._17 or 1590_._144_._peg_._178 or 1590_._144_._peg_._179 or 1590_._144_._peg_._3177 or 1590_._144_._peg_._655 or 1590_._144_._peg_._80).
- Phosphoenolpyruvate [cytosol] + Salicin [extracellular] <-> Pyruvate [cytosol] + Salicin-6P [cytosol]. salicin transport via PEP:Pyr PTS, encoded by (1590_._144_._peg_._1196 or 1590_._144_._peg_._3028 or 1590_._144_._peg_._3041 or 1590_._144_._peg_._746) and (1590_._144_._peg_._3028 or 1590_._144_._peg_._3041 or 1590_._144_._peg_._746) and (1590_._144_._peg_._3028 or 1590_._144_._peg_._3041 or 1590_._144_._peg_._746) and 1590_._144_._peg_._1105.
- Phosphoenolpyruvate [cytosol] + GLUM [extracellular] <-> Pyruvate [cytosol] + D-Glucosamine phosphate [cytosol]. D-glucosamine transport via PEP:Pyr PTS, encoded by 1590_._144_._peg_._1105.
- Phosphoenolpyruvate [cytosol] + D-Fructose [extracellular] <-> Pyruvate [cytosol] + D-fructose-1-phosphate [cytosol]. D-fructose transport via PEP:Pyr PTS, encoded by (1590_._144_._peg_._1853 or 1590_._144_._peg_._3032) and (1590_._144_._peg_._1853 or 1590_._144_._peg_._3032) and 1590_._144_._peg_._1105 and 1590_._144_._peg_._1853.
- Phosphoenolpyruvate [cytosol] + D-Mannitol [extracellular] <-> Pyruvate [cytosol] + D-mannitol-1-phosphate [cytosol]. mannitol transport via PEP:Pyr PTS, encoded by 1590_._144_._peg_._1105 and 1590_._144_._peg_._205 and 1590_._144_._peg_._205 and 1590_._144_._peg_._207.
- Phosphoenolpyruvate [cytosol] + Maltose [extracellular] <-> Pyruvate [cytosol] + maltose-6-phosphate [cytosol]. maltose transport via PEP:Pyr PTS, encoded by 1590_._144_._peg_._1105.
- Phosphoenolpyruvate [cytosol] + Sucrose [extracellular] <-> Pyruvate [cytosol] + 6-Phosphosucrose [cytosol]. sucrose transport via PEP:Pyr PTS, encoded by (1590_._144_._peg_._166 or 1590_._144_._peg_._2794) and (1590_._144_._peg_._166 or 1590_._144_._peg_._2794) and 1590_._144_._peg_._1105.
- Phosphoenolpyruvate [cytosol] + Dulcose [extracellular] <-> Pyruvate [cytosol] + Galactitol 1-phosphate [cytosol]. Galactitol transport via PEP:Pyr PTS, encoded by (1590_._144_._peg_._3058 or 1590_._144_._peg_._3101) and 1590_._144_._peg_._1105 and 1590_._144_._peg_._3059.
- Phosphoenolpyruvate [cytosol] + N-Acetyl-D-glucosamine [extracellular] <-> Pyruvate [cytosol] + N-Acetyl-D-glucosamine 6-phosphate [cytosol]. N-Acetyl-D-glucosamine transport via PEP:Pyr PTS, encoded by (1590_._144_._peg_._2221 or 1590_._144_._peg_._2578) and (1590_._144_._peg_._2221 or 1590_._144_._peg_._2578) and 1590_._144_._peg_._1105.
- Phosphoenolpyruvate [cytosol] + Ursin [extracellular] <-> Pyruvate [cytosol] + Arbutin-6P [cytosol]. arbutin transport via PEP:Pyr PTS, encoded by (1590_._144_._peg_._1196 or 1590_._144_._peg_._3028 or 1590_._144_._peg_._3041 or 1590_._144_._peg_._746) and (1590_._144_._peg_._3028 or 1590_._144_._peg_._3041 or 1590_._144_._peg_._746) and (1590_._144_._peg_._3028 or 1590_._144_._peg_._3041 or 1590_._144_._peg_._746) and 1590_._144_._peg_._1105.
- Phosphoenolpyruvate [cytosol] + Sorbitol [extracellular] <-> Pyruvate [cytosol] + Sorbitol 6-phosphate [cytosol]. D-sorbitol transport via PEP:Pyr PTS, encoded by (1590_._144_._peg_._3118 or 1590_._144_._peg_._3150) and 1590_._144_._peg_._1105 and 1590_._144_._peg_._3148.
- Phosphoenolpyruvate [cytosol] + D-Mannose [extracellular] <-> Pyruvate [cytosol] + D-mannose-6-phosphate [cytosol]. D-mannose transport via PEP:Pyr PTS, encoded by 1590_._144_._peg_._523 or ((1590_._144_._peg_._521 or 1590_._144_._peg_._532 or 1590_._144_._peg_._533) and (1590_._144_._peg_._521 or 1590_._144_._peg_._532 or 1590_._144_._peg_._533) and 1590_._144_._peg_._1105 and 1590_._144_._peg_._522).
- D-Glucose [extracellular] + Phosphoenolpyruvate [cytosol] <-> Pyruvate [cytosol] + D-glucose-6-phosphate [cytosol]. D-glucose transport via PEP:Pyr PTS, encoded by 1590_._144_._peg_._1105.
- Phosphoenolpyruvate [cytosol] + TRHL [extracellular] <-> Pyruvate [cytosol] + Trehalose 6-phosphate [cytosol]. trehalose transport via PEP:Pyr PTS, encoded by (1590_._144_._peg_._235 or 1590_._144_._peg_._236 or 1590_._144_._peg_._2813) and (1590_._144_._peg_._235 or 1590_._144_._peg_._236 or 1590_._144_._peg_._2813) and 1590_._144_._peg_._1105.
- Phosphoenolpyruvate [cytosol] + CELB [extracellular] <-> Pyruvate [cytosol] + cellobiose 6-phoshate [cytosol]. cellobiose transport via PEP:Pyr PTS, encoded by ((1590_._144_._peg_._1001 or 1590_._144_._peg_._1197 or 1590_._144_._peg_._218 or 1590_._144_._peg_._219 or 1590_._144_._peg_._257 or 1590_._144_._peg_._2613 or 1590_._144_._peg_._2716 or 1590_._144_._peg_._3023 or 1590_._144_._peg_._406 or 1590_._144_._peg_._410) and (1590_._144_._peg_._1195 or 1590_._144_._peg_._2422)) or (1590_._144_._peg_._1196 or 1590_._144_._peg_._2423 or 1590_._144_._peg_._2612).
- H2O [cytosol] + ATP [cytosol] + Cd2+ [cytosol] -> ADP [cytosol] + Phosphate [cytosol] + H+ [cytosol] + Cd2+ [extracellular]. Cadmium-translocating P-type ATPase (EC 3.6.3.3, 3.6.3.46, 3.A.3.-.-), encoded by 1590_._144_._peg_._2652 or 1590_._144_._peg_._2882 or 1590_._144_._peg_._2910.
- H2O [cytosol] + ATP [cytosol] + Glycerol-3-phosphate [extracellular] -> ADP [cytosol] + Phosphate [cytosol] + H+ [cytosol] + Glycerol-3-phosphate [cytosol]. ATP phosphohydrolase (glycerol-3-phosphate-importing) (EC 3.6.3.20, 7.6.2.j), encoded by 1590_._144_._peg_._1143 or 1590_._144_._peg_._1142.
- H2O [cytosol] -> H2O [extracellular]. H2Ot5, no gene assigned.
- L-Glutamate [extracellular] + Na+ [extracellular] <-> L-Glutamate [cytosol] + Na+ [cytosol]. Na+/glutamate symport, encoded by 1590_._144_._peg_._2457.
- H+ [extracellular] + L-Arabinose [extracellular] <-> H+ [cytosol] + L-Arabinose [cytosol]. L-arabinose transport via proton symport, encoded by 1590_._144_._peg_._3068.
- H2O [cytosol] + ATP [cytosol] + Cys-Gly [extracellular] -> ADP [cytosol] + Phosphate [cytosol] + H+ [cytosol] + Cys-Gly [cytosol]. oligopeptide-transporting ATPase (EC 3.6.3.23, 3.A.1.5.-), encoded by 1590_._144_._peg_._1099 or 1590_._144_._peg_._1097 or 1590_._144_._peg_._1098 or (1590_._144_._peg_._1095 or 1590_._144_._peg_._17 or 1590_._144_._peg_._178 or 1590_._144_._peg_._179 or 1590_._144_._peg_._3177 or 1590_._144_._peg_._655 or 1590_._144_._peg_._80).
- H+ [extracellular] + GLCN [extracellular] <-> H+ [cytosol] + GLCN [cytosol]. D-gluconate transport via proton symport, reversible, encoded by 1590_._144_._peg_._1083.
- NH3 [extracellular] <-> NH3 [cytosol]. Ammonia transport via diffusion, encoded by 1590_._144_._peg_._322.
- H2O [cytosol] + ATP [cytosol] + Fe2+ [extracellular] -> ADP [cytosol] + Phosphate [cytosol] + H+ [cytosol] + Fe2+ [cytosol]. iron (II) transport via ABC system, encoded by 1590_._144_._peg_._1250.
- H2O [cytosol] + ATP [cytosol] + Gly-Met [extracellular] -> ADP [cytosol] + Phosphate [cytosol] + H+ [cytosol] + Gly-Met [cytosol]. oligopeptide-transporting ATPase (EC 3.6.3.23, 3.A.1.5.-), encoded by 1590_._144_._peg_._1099 or 1590_._144_._peg_._1097 or 1590_._144_._peg_._1098 or (1590_._144_._peg_._1095 or 1590_._144_._peg_._17 or 1590_._144_._peg_._178 or 1590_._144_._peg_._179 or 1590_._144_._peg_._3177 or 1590_._144_._peg_._655 or 1590_._144_._peg_._80).
- H2O [cytosol] + ATP [cytosol] + Phosphate [extracellular] <-> ADP [cytosol] + 2 Phosphate [cytosol] + H+ [cytosol]. phosphate-transporting ATPase (EC 3.6.3.27, 3.A.1.7.-, 7.3.2.1), encoded by (1590_._144_._peg_._603 or 1590_._144_._peg_._613) and (1590_._144_._peg_._616 or 1590_._144_._peg_._617) and 1590_._144_._peg_._614 and 1590_._144_._peg_._615.
- H2O [cytosol] + ATP [cytosol] + L-Methionine [extracellular] -> ADP [cytosol] + Phosphate [cytosol] + L-Methionine [cytosol] + H+ [cytosol]. nonpolar-amino-acid-transporting ATPase (EC 3.6.3.22), encoded by (1590_._144_._peg_._1506 or 1590_._144_._peg_._2071 or 1590_._144_._peg_._312) and (1590_._144_._peg_._1507 or 1590_._144_._peg_._2070 or 1590_._144_._peg_._310).
- 0.5 O2 [cytosol] + 2.5 H+ [cytosol] + Ubiquinol-8 [cytosol] -> H2O [cytosol] + 2.5 H+ [extracellular] + Ubiquinone-8 [cytosol]. cytochrome oxidase bo3 (ubiquinol-8: 2.5 protons), encoded by 1590_._144_._peg_._978 and 1590_._144_._peg_._979.
- H2O [cytosol] + ATP [cytosol] + Choline sulfate [extracellular] -> ADP [cytosol] + Phosphate [cytosol] + H+ [cytosol] + Choline sulfate [cytosol]. Choline ABC transport, encoded by 1590_._144_._peg_._1381.
- H2O [cytosol] + ATP [cytosol] + Zn2+ [extracellular] -> ADP [cytosol] + Phosphate [cytosol] + Zn2+ [cytosol] + H+ [cytosol]. zinc transport via ABC system (EC 3.A.1.15.-, 7.2.2.s), encoded by 1590_._144_._peg_._433.
- H2O [cytosol] + ATP [cytosol] + Choline [extracellular] -> ADP [cytosol] + Phosphate [cytosol] + H+ [cytosol] + Choline [cytosol]. choline transport via ABC system, encoded by 1590_._144_._peg_._1381.
- H2O [cytosol] + ATP [cytosol] + ala-L-asp-L [extracellular] -> ADP [cytosol] + Phosphate [cytosol] + H+ [cytosol] + ala-L-asp-L [cytosol]. oligopeptide-transporting ATPase (EC 3.6.3.23, 3.A.1.5.-), encoded by 1590_._144_._peg_._1099 or 1590_._144_._peg_._1097 or 1590_._144_._peg_._1098 or (1590_._144_._peg_._1095 or 1590_._144_._peg_._17 or 1590_._144_._peg_._178 or 1590_._144_._peg_._179 or 1590_._144_._peg_._3177 or 1590_._144_._peg_._655 or 1590_._144_._peg_._80).
- H2O [cytosol] + ATP [cytosol] + Gly-Phe [extracellular] -> ADP [cytosol] + Phosphate [cytosol] + H+ [cytosol] + Gly-Phe [cytosol]. Gly-Phe ABC transporters (EC 3.A.1.5.-), encoded by 1590_._144_._peg_._1099 or 1590_._144_._peg_._1097 or 1590_._144_._peg_._1098 or (1590_._144_._peg_._1095 or 1590_._144_._peg_._17 or 1590_._144_._peg_._178 or 1590_._144_._peg_._179 or 1590_._144_._peg_._3177 or 1590_._144_._peg_._655 or 1590_._144_._peg_._80).
- H+ [extracellular] + D-Serine [extracellular] <-> H+ [cytosol] + D-Serine [cytosol]. D-serine transport via proton symport (EC 2.A.3.1.-), encoded by 1590_._144_._peg_._1565 or 1590_._144_._peg_._1976 or 1590_._144_._peg_._2890.
- L-Serine [extracellular] + H+ [extracellular] <-> L-Serine [cytosol] + H+ [cytosol]. SERt2 (EC 2.A.42.-.-), encoded by (1590_._144_._peg_._1565 or 1590_._144_._peg_._1976 or 1590_._144_._peg_._2890) or 1590_._144_._peg_._448.
- H+ [extracellular] + Xylose [extracellular] <-> H+ [cytosol] + Xylose [cytosol]. D-xylose transport in via proton symport, encoded by 1590_._144_._peg_._3068 or (1590_._144_._peg_._301 or 1590_._144_._peg_._850).
- H2O [cytosol] + ATP [cytosol] + Ferrichrome [extracellular] -> ADP [cytosol] + Phosphate [cytosol] + H+ [cytosol] + Ferrichrome [cytosol]. ferrichrome transport via ABC system, encoded by 1590_._144_._peg_._2697.
- H2O [cytosol] + ATP [cytosol] + D-Methionine [extracellular] -> ADP [cytosol] + Phosphate [cytosol] + H+ [cytosol] + D-Methionine [cytosol]. D-methionine transport via ABC system (EC 7.4.2.j), encoded by (1590_._144_._peg_._1506 or 1590_._144_._peg_._2071 or 1590_._144_._peg_._312) and (1590_._144_._peg_._1507 or 1590_._144_._peg_._2070 or 1590_._144_._peg_._310).
- H2O [cytosol] + ATP [cytosol] + Butyro-betaine [extracellular] -> ADP [cytosol] + Phosphate [cytosol] + H+ [cytosol] + Butyro-betaine [cytosol]. Butyro-betaine ABC transport, encoded by 1590_._144_._peg_._338 and 1590_._144_._peg_._338 and 1590_._144_._peg_._339.
- H2O [cytosol] + ATP [cytosol] + Gly-Cys [extracellular] -> ADP [cytosol] + Phosphate [cytosol] + H+ [cytosol] + Gly-Cys [cytosol]. Gly-Cys ABC transporters (EC 3.A.1.5.-), encoded by 1590_._144_._peg_._1099 or 1590_._144_._peg_._1097 or 1590_._144_._peg_._1098 or (1590_._144_._peg_._1095 or 1590_._144_._peg_._17 or 1590_._144_._peg_._178 or 1590_._144_._peg_._179 or 1590_._144_._peg_._3177 or 1590_._144_._peg_._655 or 1590_._144_._peg_._80).
- H+ [extracellular] + XAN [extracellular] <-> H+ [cytosol] + XAN [cytosol]. Xanthine ion-coupled transport (EC 2.A.40.-.-), encoded by 1590_._144_._peg_._2359.
- H2O [cytosol] + ATP [cytosol] + Gly-Gln [extracellular] -> ADP [cytosol] + Phosphate [cytosol] + H+ [cytosol] + Gly-Gln [cytosol]. oligopeptide-transporting ATPase (EC 3.6.3.23, 3.A.1.5.-), encoded by 1590_._144_._peg_._1099 or 1590_._144_._peg_._1097 or 1590_._144_._peg_._1098 or (1590_._144_._peg_._1095 or 1590_._144_._peg_._17 or 1590_._144_._peg_._178 or 1590_._144_._peg_._179 or 1590_._144_._peg_._3177 or 1590_._144_._peg_._655 or 1590_._144_._peg_._80).
- H+ [extracellular] + Allantoin [extracellular] <-> H+ [cytosol] + Allantoin [cytosol]. allantoin transport in via proton symport, encoded by 1590_._144_._peg_._2918.
- H+ [extracellular] + Riboflavin [extracellular] <-> H+ [cytosol] + Riboflavin [cytosol]. riboflavin transport in via proton symport, encoded by 1590_._144_._peg_._1626.
- H+ [extracellular] + D-Alanine [extracellular] <-> H+ [cytosol] + D-Alanine [cytosol]. D-alanine transport via proton symport (EC 2.A.3.1.-), encoded by (1590_._144_._peg_._1565 or 1590_._144_._peg_._1976 or 1590_._144_._peg_._2890) or (1590_._144_._peg_._1565 or 1590_._144_._peg_._1976 or 1590_._144_._peg_._2890).
- H+ [extracellular] + Galactose [extracellular] <-> H+ [cytosol] + Galactose [cytosol]. D-galactose transport in via proton symport, encoded by 1590_._144_._peg_._3068.
- H+ [extracellular] + Cytosine [extracellular] <-> H+ [cytosol] + Cytosine [cytosol]. cytosine transport in via proton symport, encoded by 1590_._144_._peg_._2918.
- L-Malate [extracellular] + Na+ [extracellular] <-> L-Malate [cytosol] + Na+ [cytosol]. Na+/malate symporter, encoded by 1590_._144_._peg_._50 or 1590_._144_._peg_._951.
- 2-Oxoglutarate [cytosol] + L-Malate [extracellular] <-> 2-Oxoglutarate [extracellular] + L-Malate [cytosol]. a-ketoglutarate/malate translocator, extracellular, encoded by 1590_._144_._peg_._939.
- 2-Oxoglutarate [extracellular] + H+ [extracellular] <-> 2-Oxoglutarate [cytosol] + H+ [cytosol]. Transport of a-ketoglutarate, extracellular (EC 2.A.1.6.-), encoded by 1590_._144_._peg_._50 or 1590_._144_._peg_._951.
- H+ [extracellular] + L-Malate [extracellular] <-> H+ [cytosol] + L-Malate [cytosol]. Maltose permease MAL31 (EC 2.A.56.-.-), encoded by 1590_._144_._peg_._50 or 1590_._144_._peg_._951.
- H+ [extracellular] + Thiamin [extracellular] <-> H+ [cytosol] + Thiamin [cytosol]. Thiamine transporter, encoded by 1590_._144_._peg_._2918.
- H+ [extracellular] + L-Lactate [extracellular] <-> H+ [cytosol] + L-Lactate [cytosol]. L-lactate reversible transport via proton symport, encoded by 1590_._144_._peg_._1568.
- L-Lysine [extracellular] + H+ [extracellular] <-> L-Lysine [cytosol] + H+ [cytosol]. L-lysine reversible transport via proton symport, encoded by 1590_._144_._peg_._875.
- H2O [cytosol] + ATP [cytosol] + BET [extracellular] -> ADP [cytosol] + Phosphate [cytosol] + H+ [cytosol] + BET [cytosol]. Glycine betaine transport via ABC system (EC 3.A.1.12.-), encoded by (1590_._144_._peg_._338 and 1590_._144_._peg_._338 and 1590_._144_._peg_._339) or 1590_._144_._peg_._339.
- H2O [cytosol] + ATP [cytosol] + Gly-Tyr [extracellular] -> ADP [cytosol] + Phosphate [cytosol] + H+ [cytosol] + Gly-Tyr [cytosol]. Gly-Try ABC transporters (EC 3.A.1.5.-), encoded by 1590_._144_._peg_._1099 or 1590_._144_._peg_._1097 or 1590_._144_._peg_._1098 or (1590_._144_._peg_._1095 or 1590_._144_._peg_._17 or 1590_._144_._peg_._178 or 1590_._144_._peg_._179 or 1590_._144_._peg_._3177 or 1590_._144_._peg_._655 or 1590_._144_._peg_._80).
- H2O [cytosol] + ATP [cytosol] + fe3 [extracellular] -> ADP [cytosol] + Phosphate [cytosol] + H+ [cytosol] + fe3 [cytosol]. ATP phosphohydrolase (ferric-ion-transporting) (EC 3.6.3.30, 7.2.2.e), no gene assigned.
- H+ [cytosol] + Na+ [extracellular] <-> H+ [extracellular] + Na+ [cytosol]. Proton sodium antiport, encoded by (1590_._144_._peg_._2464 or 1590_._144_._peg_._372) or (1590_._144_._peg_._2281 or 1590_._144_._peg_._2332 or 1590_._144_._peg_._683 or 1590_._144_._peg_._762) or (1590_._144_._peg_._2281 or 1590_._144_._peg_._2332 or 1590_._144_._peg_._683 or 1590_._144_._peg_._762).
- 2 H+ [cytosol] + Nitrate [cytosol] + Menaquinol 8 [cytosol] <-> H2O [cytosol] + 2 H+ [extracellular] + Nitrite [cytosol] + Menaquinone 8 [cytosol]. Nitrate reductase (Menaquinol-8), encoded by 1590_._144_._peg_._1280 and 1590_._144_._peg_._1281 and 1590_._144_._peg_._1282 and 1590_._144_._peg_._1283.
- Mn2+ [extracellular] + H+ [extracellular] -> Mn2+ [cytosol] + H+ [cytosol]. manganese transport in via proton symport (EC 2.A.55.-.-), encoded by 1590_._144_._peg_._1119 or 1590_._144_._peg_._247 or 1590_._144_._peg_._2598.
- Co2+ [cytosol] <-> Co2+ [extracellular]. cobalt transport in/out via permease (no H+), encoded by 1590_._144_._peg_._1945.
- 2 H+ [cytosol] + Nitrate [cytosol] + Ubiquinol-8 [cytosol] -> H2O [cytosol] + 2 H+ [extracellular] + Nitrite [cytosol] + Ubiquinone-8 [cytosol]. Nitrate reductase (Ubiquinol-8) (EC 1.7.99.4), encoded by 1590_._144_._peg_._1280 and 1590_._144_._peg_._1281 and 1590_._144_._peg_._1282 and 1590_._144_._peg_._1283.
- H2O [cytosol] + ATP [cytosol] + ARSENOBETAINE [extracellular] -> ADP [cytosol] + Phosphate [cytosol] + H+ [cytosol] + ARSENOBETAINE [cytosol]. arsenobetaine transport in via ABC system, encoded by 1590_._144_._peg_._338 and 1590_._144_._peg_._338 and 1590_._144_._peg_._339.
- H2O [cytosol] + ATP [cytosol] + L-Methionine S-oxide [extracellular] -> ADP [cytosol] + Phosphate [cytosol] + H+ [cytosol] + L-Methionine S-oxide [cytosol]. L-methionine S-oxide transport via ABC system, encoded by (1590_._144_._peg_._1506 or 1590_._144_._peg_._2071 or 1590_._144_._peg_._312) and (1590_._144_._peg_._1507 or 1590_._144_._peg_._2070 or 1590_._144_._peg_._310).
- H2O [cytosol] + ATP [cytosol] + Hg2+ [cytosol] -> ADP [cytosol] + Phosphate [cytosol] + H+ [cytosol] + Hg2+ [extracellular]. Mercury (Hg+2) ABC transporter, encoded by 1590_._144_._peg_._2652 or 1590_._144_._peg_._2882 or 1590_._144_._peg_._2910.
- H2O [cytosol] + ATP [cytosol] + Ala-Leu [extracellular] -> ADP [cytosol] + Phosphate [cytosol] + H+ [cytosol] + Ala-Leu [cytosol]. oligopeptide-transporting ATPase (EC 3.6.3.23, 3.A.1.5.-), encoded by 1590_._144_._peg_._1099 or 1590_._144_._peg_._1097 or 1590_._144_._peg_._1098 or (1590_._144_._peg_._1095 or 1590_._144_._peg_._17 or 1590_._144_._peg_._178 or 1590_._144_._peg_._179 or 1590_._144_._peg_._3177 or 1590_._144_._peg_._655 or 1590_._144_._peg_._80).
- H2O [cytosol] + ATP [cytosol] + gly-asp-L [extracellular] -> ADP [cytosol] + Phosphate [cytosol] + H+ [cytosol] + gly-asp-L [cytosol]. oligopeptide-transporting ATPase (EC 3.6.3.23), encoded by 1590_._144_._peg_._1099 or 1590_._144_._peg_._1097 or 1590_._144_._peg_._1098 or (1590_._144_._peg_._1095 or 1590_._144_._peg_._17 or 1590_._144_._peg_._178 or 1590_._144_._peg_._179 or 1590_._144_._peg_._3177 or 1590_._144_._peg_._655 or 1590_._144_._peg_._80).
- 0.5 O2 [cytosol] + 2 H+ [cytosol] + Menaquinol 8 [cytosol] -> H2O [cytosol] + 2 H+ [extracellular] + Menaquinone 8 [cytosol]. cytochrome oxidase bd (menaquinol-8: 2 protons), encoded by 1590_._144_._peg_._978 or 1590_._144_._peg_._979.
- H2O [cytosol] + ATP [cytosol] + D-Ribose [extracellular] -> ADP [cytosol] + Phosphate [cytosol] + H+ [cytosol] + D-Ribose [cytosol]. monosaccharide-transporting ATPase (EC 3.6.3.17), encoded by 1590_._144_._peg_._3154.
- H+ [extracellular] + HYXN [extracellular] <-> H+ [cytosol] + HYXN [cytosol]. Hypoxanthine ion-coupled transport, encoded by 1590_._144_._peg_._2361 or 1590_._144_._peg_._714.
- H2O [cytosol] + ATP [cytosol] + crotonobetaine [extracellular] -> ADP [cytosol] + Phosphate [cytosol] + H+ [cytosol] + crotonobetaine [cytosol]. Crotono-betaine ABC transport, encoded by 1590_._144_._peg_._338 and 1590_._144_._peg_._338 and 1590_._144_._peg_._339.
- H2O [cytosol] + ATP [cytosol] + gly-pro-L [extracellular] -> ADP [cytosol] + Phosphate [cytosol] + H+ [cytosol] + gly-pro-L [cytosol]. Dipeptide transport via ABC system (gly-pro-L) (EC 3.A.1.5.-), encoded by 1590_._144_._peg_._1099 or 1590_._144_._peg_._1097 or 1590_._144_._peg_._1098 or (1590_._144_._peg_._1095 or 1590_._144_._peg_._17 or 1590_._144_._peg_._178 or 1590_._144_._peg_._179 or 1590_._144_._peg_._3177 or 1590_._144_._peg_._655 or 1590_._144_._peg_._80).
- H2O [cytosol] + ATP [cytosol] + Gly-Leu [extracellular] -> ADP [cytosol] + Phosphate [cytosol] + H+ [cytosol] + Gly-Leu [cytosol]. Gly-Leu ABC transporters (EC 3.A.1.5.-), encoded by 1590_._144_._peg_._1099 or 1590_._144_._peg_._1097 or 1590_._144_._peg_._1098 or (1590_._144_._peg_._1095 or 1590_._144_._peg_._17 or 1590_._144_._peg_._178 or 1590_._144_._peg_._179 or 1590_._144_._peg_._3177 or 1590_._144_._peg_._655 or 1590_._144_._peg_._80).
- H2O [cytosol] + ATP [cytosol] + BIOT [extracellular] -> ADP [cytosol] + Phosphate [cytosol] + H+ [cytosol] + BIOT [cytosol]. Biotin ABC transporter, encoded by 1590_._144_._peg_._306.
- H2O [cytosol] + ATP [cytosol] + Mn2+ [extracellular] -> ADP [cytosol] + Phosphate [cytosol] + Mn2+ [cytosol] + H+ [cytosol]. ABC-type manganese permease complex (EC 3.6.3.35, 3.A.1.15.-, 7.2.2.c), encoded by 1590_._144_._peg_._946 and 1590_._144_._peg_._947 and 1590_._144_._peg_._948.
- O2 [extracellular] <-> O2 [cytosol]. O2 transport via diffusion, no gene assigned.
- H2O [cytosol] + ATP [cytosol] + gly-glu-L [extracellular] -> ADP [cytosol] + Phosphate [cytosol] + H+ [cytosol] + gly-glu-L [cytosol]. Dipeptide transport via ABC system (gly-glu), encoded by 1590_._144_._peg_._1099 or 1590_._144_._peg_._1097 or 1590_._144_._peg_._1098 or (1590_._144_._peg_._1095 or 1590_._144_._peg_._17 or 1590_._144_._peg_._178 or 1590_._144_._peg_._179 or 1590_._144_._peg_._3177 or 1590_._144_._peg_._655 or 1590_._144_._peg_._80).
- H2O [cytosol] + ATP [cytosol] + Ala-Gln [extracellular] -> ADP [cytosol] + Phosphate [cytosol] + H+ [cytosol] + Ala-Gln [cytosol]. oligopeptide-transporting ATPase (EC 3.6.3.23, 3.A.1.5.-), encoded by 1590_._144_._peg_._1099 or 1590_._144_._peg_._1097 or 1590_._144_._peg_._1098 or (1590_._144_._peg_._1095 or 1590_._144_._peg_._17 or 1590_._144_._peg_._178 or 1590_._144_._peg_._179 or 1590_._144_._peg_._3177 or 1590_._144_._peg_._655 or 1590_._144_._peg_._80).
- H+ [extracellular] + Uracil [extracellular] <-> H+ [cytosol] + Uracil [cytosol]. Uracil permease (EC 2.A.40.-.-), encoded by 1590_._144_._peg_._2918 or 1590_._144_._peg_._2088.
- H2O [cytosol] + ATP [cytosol] + L-Glutamine [extracellular] -> ADP [cytosol] + Phosphate [cytosol] + L-Glutamine [cytosol] + H+ [cytosol]. ATP phosphohydrolase (polar-amino-acid-importing) (EC 3.6.3.21, 7.4.2.1), encoded by 1590_._144_._peg_._740.
- H2O [cytosol] + ATP [cytosol] + met-L-ala-L [extracellular] -> ADP [cytosol] + Phosphate [cytosol] + H+ [cytosol] + met-L-ala-L [cytosol]. Dipeptide transport via ABC system (met-ala) (EC 3.A.1.5.-), encoded by 1590_._144_._peg_._1099 or 1590_._144_._peg_._1097 or 1590_._144_._peg_._1098 or (1590_._144_._peg_._1095 or 1590_._144_._peg_._17 or 1590_._144_._peg_._178 or 1590_._144_._peg_._179 or 1590_._144_._peg_._3177 or 1590_._144_._peg_._655 or 1590_._144_._peg_._80).
- H2O [cytosol] + ATP [cytosol] + gly-asn-L [extracellular] -> ADP [cytosol] + Phosphate [cytosol] + H+ [cytosol] + gly-asn-L [cytosol]. Dipeptide transport via ABC system (gly-asn) (EC 3.A.1.5.-), encoded by 1590_._144_._peg_._1099 or 1590_._144_._peg_._1097 or 1590_._144_._peg_._1098 or (1590_._144_._peg_._1095 or 1590_._144_._peg_._17 or 1590_._144_._peg_._178 or 1590_._144_._peg_._179 or 1590_._144_._peg_._3177 or 1590_._144_._peg_._655 or 1590_._144_._peg_._80).
- K+ [extracellular] <-> K+ [cytosol]. Potassium uptake (EC 1.A.1.-.-), encoded by 1590_._144_._peg_._1995.
- H2O [cytosol] + ATP [cytosol] + Ala-His [extracellular] -> ADP [cytosol] + Phosphate [cytosol] + H+ [cytosol] + Ala-His [cytosol]. oligopeptide-transporting ATPase (EC 3.6.3.23, 3.A.1.5.-), encoded by 1590_._144_._peg_._1099 or 1590_._144_._peg_._1097 or 1590_._144_._peg_._1098 or (1590_._144_._peg_._1095 or 1590_._144_._peg_._17 or 1590_._144_._peg_._178 or 1590_._144_._peg_._179 or 1590_._144_._peg_._3177 or 1590_._144_._peg_._655 or 1590_._144_._peg_._80).
- H2O [cytosol] + ATP [cytosol] + Thiamin [extracellular] -> ADP [cytosol] + Phosphate [cytosol] + H+ [cytosol] + Thiamin [cytosol]. thiamine transport via ABC system (EC 7.6.2.p), encoded by 1590_._144_._peg_._194 and 1590_._144_._peg_._195.
- H+ [extracellular] + L-Inositol [extracellular] <-> H+ [cytosol] + L-Inositol [cytosol]. Myo-inositol transporter 1, encoded by 1590_._144_._peg_._3109.
- CO2 [extracellular] <-> CO2 [cytosol]. CO2 transporter via diffusion, no gene assigned.
- PAN [extracellular] + Na+ [extracellular] -> PAN [cytosol] + Na+ [cytosol]. Pantothenate sodium symporter, no gene assigned.
- Nicotinamide ribonucleotide [extracellular] -> Nicotinamide ribonucleotide [cytosol]. NMN permease, no gene assigned.
- H2O [cytosol] + ATP [cytosol] + L-Valine [extracellular] -> ADP [cytosol] + Phosphate [cytosol] + H+ [cytosol] + L-Valine [cytosol]. nonpolar-amino-acid-transporting ATPase (EC 3.6.3.22), no gene assigned.
- Menaquinone 7 [extracellular] -> Menaquinone 7 [cytosol]. Menaquinone transport, no gene assigned.
- Cl- [extracellular] -> Cl- [cytosol]. chlorideion transport out via diffusion, no gene assigned.
- Sulfate [extracellular] + H+ [extracellular] -> Sulfate [cytosol] + H+ [cytosol]. sulfate transport in via proton symport (EC 2.A.53.-.-), no gene assigned.
- Ca2+ [extracellular] + H+ [cytosol] -> Ca2+ [cytosol] + H+ [extracellular]. calcium transport in/out via proton antiporter (EC 2.A.19.-.-), no gene assigned.
- H2O [cytosol] + ATP [cytosol] + L-Isoleucine [extracellular] -> ADP [cytosol] + Phosphate [cytosol] + H+ [cytosol] + L-Isoleucine [cytosol]. nonpolar-amino-acid-transporting ATPase (EC 3.6.3.22), no gene assigned.
- H2O [cytosol] + ATP [cytosol] + Spermidine [extracellular] -> ADP [cytosol] + Phosphate [cytosol] + H+ [cytosol] + Spermidine [cytosol]. spermidine transport via ABC system (EC 3.6.3.31), no gene assigned.
- Lanosterol [extracellular] -> Lanosterol [cytosol]. ATP-dependent permease AUS1, no gene assigned.
- H+ [extracellular] + Folate [extracellular] -> H+ [cytosol] + Folate [cytosol]. folate transport via proton simport, no gene assigned.
- NAD [cytosol] + 2.8 H+ [extracellular] + 2-Demethylmenaquinol 8 [cytosol] -> NADH [cytosol] + 3.8 H+ [cytosol] + 2-Demethylmenaquinone 8 [cytosol]. NADH dehydrogenase (demethylmenaquinone-8 & 2.8 protons) (EC 1.6.5.3), no gene assigned.
- H2O [cytosol] + ATP [cytosol] + Heme [extracellular] -> ADP [cytosol] + Phosphate [cytosol] + Heme [cytosol] + H+ [cytosol]. Heme transport via ABC system, no gene assigned.
- H+ [extracellular] + ocdca [extracellular] -> H+ [cytosol] + ocdca [cytosol]. Octadecanoate transport via proton symport, no gene assigned.
- H2O [cytosol] + ATP [cytosol] + Cu2+ [extracellular] -> ADP [cytosol] + Phosphate [cytosol] + Cu2+ [cytosol] + H+ [cytosol]. Copper transport via ABC system, encoded by 1590_._144_._peg_._2652 or 1590_._144_._peg_._2882 or 1590_._144_._peg_._2910.
- H2O [cytosol] + ATP [cytosol] + Cu2+ [cytosol] -> ADP [cytosol] + Phosphate [cytosol] + Cu2+ [extracellular] + H+ [cytosol]. Copper-transporting ATPase (EC 3.6.3.-, 3.6.3.4, 3.A.3.-.-), encoded by 1590_._144_._peg_._2652 or 1590_._144_._peg_._2882 or 1590_._144_._peg_._2910.
- H2O [cytosol] + ATP [cytosol] + Mg [extracellular] -> ADP [cytosol] + Phosphate [cytosol] + H+ [cytosol] + Mg [cytosol]. Mg2+-importing ATPase (EC 3.6.3.2, 7.2.2.m), no gene assigned.
- Mg [cytosol] <-> Mg [extracellular]. magnesium transport in/out via permease (no H+) (EC 1.A.35.-.-), encoded by 1590_._144_._peg_._1945.